blankName (saracardoso/Metabolic_Models): Purine metabolism
Organism: Homo sapiens
104 reactions and 138 genes.

1. MAR03998, EC 3.6.1.5, 3.6.1.6
   ADP + H2O → AMP + H+ + Pi  (cytosol)
   Genes: ENTPD2 or ENTPD1 or ENTPD3 or CANT1 or ENTPD5 or ENTPD8 or ENTPD4 or ENTPD6
   Evidence: PMID 11278936 Closed in the default model.

2. MAR04000, EC 4.6.1.1, 4.6.1.2
   ATP → cAMP + PPi  (cytosol)
   Genes: (GUCY1B1 and GUCY1A1) or GUCY2C or ADCY2 or GUCY2F or ADCY7 or ADCY4 or GUCY2D or ADCY3 or ADCY10 or GUCY1A2 or ADCY8 or NPR2 or ADCY9 or ADCY1 or NPR1 or ADCY5 or ADCY6
   Evidence: PMID 10966920, 15659711

3. MAR04014, EC 3.1.4.17
   cAMP + H2O → AMP + H+  (cytosol)
   Genes: PDE4A or PDE8A or PDE6C or PDE4C or PDE10A or PDE8B or PDE4D or PDE1A or PDE1B or PDE11A or PDE6A or PDE6B or IL18BP or PDE5A or PDE6H or PDE3B or PDE1C or PDE6D or PDE9A or PDE7B or PDE3A or PDE4B or PDE6G or PDE2A or PDE7A
   Evidence: PMID 10441464, 11368177, 14604994, 17324123, 3007144 Closed in the default model.

4. MAR04002, EC 2.7.4.3
   2 ADP → AMP + ATP  (cytosol)
   Genes: AK2 or AK6 or AK1 or AK7 or AK3 or AK5 or AK9 or AK4 or AK8 or TAF9
   Evidence: PMID 16798851, 1969292, 211388, 6182143, 6244157 Closed in the default model.

5. MAR04004, EC 2.7.4.3
   2 ADP ⇌ AMP + ATP  (mitochondria)
   Genes: AK2 or AK6 or AK1 or AK7 or AK3 or AK5 or AK9 or AK4 or AK8 or TAF9
   Evidence: PMID 16798851, 1969292, 211388, 6182143, 6244157

6. MAR04010, EC 3.1.3.5
   AMP + H2O → adenosine + Pi  (cytosol)
   Genes: ACP3 or NT5C2 or NT5C1A or NT5C3A or NT5C or NT5E or NT5C3B or RBAK or NT5C1B or NT5M or NT5C1B-RDH14
   Evidence: PMID 1550832 Closed in the default model.

7. MAR04012, EC 2.7.1.20, 2.7.1.74
   adenosine + ATP → ADP + AMP + H+  (cytosol)
   Genes: ADK or DCK
   Evidence: PMID 132087, 3030413, 6315069

8. MAR04481, EC 3.5.4.4
   adenosine + H2O → inosine + NH3  (cytosol)
   Genes: ADA2 or ADA
   Evidence: PMID 15016824

9. MAR04574, EC 2.4.2.1
   inosine + Pi ⇌ hypoxanthine + ribose-1-phosphate  (cytosol)
   Genes: PNP
   Evidence: PMID 2301, 37803

10. MAR04418, EC 2.4.2.8
   IMP + PPi ⇌ hypoxanthine + PRPP  (cytosol)
   Genes: HPRT1
   Evidence: PMID 16861950

11. MAR04519, EC 1.17.1.4
   H2O + hypoxanthine + NAD+ → H+ + NADH + xanthine  (cytosol)
   Genes: XDH
   Evidence: PMID 2713424, 8248161 Closed in the default model.

12. MAR04646, EC 1.17.1.4
   H2O + NAD+ + xanthine → H+ + NADH + urate  (cytosol)
   Genes: XDH
   Evidence: PMID 11246119, 12632927 Closed in the default model.

13. MAR06602, EC 1.11.1.7
   H2O2 + urate → alloxan + 2 H+ + urea  (cytosol)
   Genes: PRDX6 or EPX or PXDN or PXDNL or LPO
   Evidence: PMID 10600166 Closed in the default model.

14. MAR06611, EC 1.7.3.3
   H2O + O2 + urate ⇌ 5-hydroxyisourate + H2O2  (cytosol)

15. MAR06610
   5-hydroxyisourate + H2O → allantoin + CO2  (cytosol)
   Evidence: PMID 8248161, 11342423

16. RE2591C (MAR03167), EC 2.5.1.18
   urate → H+ + urate radical  (cytosol)
   Evidence: PMID 8325534 Closed in the default model.

17. MAR06605
   H2O + urate radical → hydroxide + urate  (cytosol)
   Evidence: PMID 8325534 Closed in the default model.

18. MAR06606
   ascorbate + urate radical → monodehydroascorbate + urate  (cytosol)
   Evidence: PMID 8325534 Closed in the default model.

19. MAR06607
   H2O + urate radical → hydroxyl radical + urate  (cytosol) Closed in the default model.

20. MAR04649, EC 1.17.3.2
   H2O + O2 + xanthine → H2O2 + urate  (cytosol)
   Genes: XDH
   Evidence: PMID 16087479, 1643670, 16756494, 18600557, 8343533

21. MAR04663, EC 2.4.2.1
   Pi + xanthosine ⇌ ribose-1-phosphate + xanthine  (cytosol)
   Genes: PNP
   Evidence: PMID 2301, 37803

22. MAR04651, EC 2.4.2.15, 2.4.2.1
   guanosine + Pi ⇌ guanine + ribose-1-phosphate  (cytosol)
   Genes: PNP
   Evidence: PMID 2301, 37803

23. MAR04452, EC 2.4.2.8
   GMP + PPi ⇌ guanine + PRPP  (cytosol)
   Genes: HPRT1
   Evidence: PMID 15178494, 17081813, 7402756

24. MAR04518, EC 3.5.4.3
   guanine + H2O → NH3 + xanthine  (cytosol)
   Genes: GDA
   Evidence: PMID 10348987, 14342518, 16742482, 4821397, 4822729, 950009 Closed in the default model.

25. MAR04664, EC 2.4.2.22
   PRPP + xanthine → PPi + xanthosine-5-phosphate  (cytosol)
   Genes: HPRT1

26. MAR04046, EC 6.3.5.2
   ATP + glutamine + H2O + xanthosine-5-phosphate → AMP + glutamate + GMP + 2 H+ + PPi  (cytosol)
   Genes: GMPS
   Evidence: PMID 3436958, 6260205, 8089153

27. MAR04020, EC 2.7.4.8
   ADP + GDP ⇌ ATP + GMP  (cytosol)
   Genes: GUK1
   Evidence: PMID 8663313

28. MAR04419, EC 1.7.1.7
   GMP + H+ + NADPH → IMP + NADP+ + NH3  (cytosol)
   Genes: GMPR2 or GMPR
   Evidence: PMID 12009299, 12669231 Closed in the default model.

29. MAR04038, EC 3.5.4.10
   FAICAR ⇌ H2O + IMP  (cytosol)
   Genes: ATIC
   Evidence: PMID 8567683, 9332377

30. MAR04040, EC 1.1.1.205
   H2O + IMP + NAD+ → H+ + NADH + xanthosine-5-phosphate  (cytosol)
   Genes: IMPDH1 or IMPDH2
   Evidence: PMID 4371273

31. MAR04453, EC 6.3.4.1
   ATP + NH3 + xanthosine-5-phosphate → AMP + GMP + H+ + PPi  (cytosol)
   Genes: GMPS
   Evidence: PMID 6260205, 6698284, 7559506, 7706277, 8089153

32. MAR04449, EC 3.1.3.5
   GMP + H2O → guanosine + Pi  (cytosol)
   Genes: ACP3 or NT5C2 or NT5C1A or NT5C3A or NT5C or NT5E or NT5C3B or RBAK or NT5C1B or NT5M or NT5C1B-RDH14
   Evidence: PMID 10899995 Closed in the default model.

33. MAR04705, EC 3.1.3.5
   H2O + xanthosine-5-phosphate → Pi + xanthosine  (cytosol)
   Genes: ACP3 or NT5C2 or NT5C1A or NT5C3A or NT5C or NT5E or NT5C3B or RBAK or NT5C1B or NT5M or NT5C1B-RDH14
   Evidence: PMID 11690631, 17405878, 6284244, 7999131

34. MAR04042, EC 6.3.4.4
   aspartate + GTP + IMP → adenylosuccinate + GDP + 2 H+ + Pi  (cytosol)
   Genes: ADSS2 or ADSS1
   Evidence: PMID 1592113

35. MAR04412, EC 4.3.2.2
   AMP + fumarate ⇌ adenylosuccinate  (cytosol)
   Genes: TNRC6B or ADSL
   Evidence: PMID 1872474

36. MAR04417, EC 3.1.3.5
   H2O + IMP → inosine + Pi  (cytosol)
   Genes: ACP3 or NT5C2 or NT5C1A or NT5C3A or NT5C or NT5E or NT5C3B or RBAK or NT5C1B or NT5M or NT5C1B-RDH14
   Evidence: PMID 11690631, 7999131 Closed in the default model.

37. Insosine Kinase (MAR08975)
   ATP + inosine → ADP + H+ + IMP  (cytosol) Closed in the default model.

38. MAR04603, EC 2.4.2.1, 2.4.2.4
   2-deoxy-D-ribose-1-phosphate + guanine ⇌ deoxyguanosine + Pi  (cytosol)
   Genes: TYMP or PNP
   Evidence: PMID 2301, 37803

39. MAR04600, EC 2.7.1.113
   ATP + deoxyguanosine → ADP + dGMP + H+  (cytosol)
   Genes: DGUOK
   Evidence: PMID 15748706

40. MAR04602, EC 3.1.3.5
   dGMP + H2O → deoxyguanosine + Pi  (cytosol)
   Genes: ACP3 or NT5C2 or NT5C1A or NT5C3A or NT5C or NT5E or NT5C3B or RBAK or NT5C1B or NT5M or NT5C1B-RDH14
   Evidence: PMID 11690631, 17405878, 6284244, 7999131 Closed in the default model.

41. MAR05353, EC 2.7.4.8
   ADP + dGDP ⇌ ATP + dGMP  (cytosol)
   Genes: GUK1
   Evidence: PMID 164875, 211390, 3024975, 4307347, 5552394

42. MAR04085, EC 2.4.2.7
   AMP + PPi ⇌ adenine + PRPP  (cytosol)
   Genes: APRT
   Evidence: PMID 6778226, 692402

43. MAR04695, EC 2.4.2.1, 2.4.2.4
   2-deoxy-D-ribose-1-phosphate + adenine ⇌ deoxyadenosine + Pi  (cytosol)
   Genes: TYMP or PNP
   Evidence: PMID 2301, 37803

44. MAR04694, EC 3.5.4.4
   deoxyadenosine + H2O → deoxyinosine + NH3  (cytosol)
   Genes: ADA2 or ADA
   Evidence: PMID 12381379, 4625871, 9388

45. MAR04709, EC 2.4.2.1, 2.4.2.4
   2-deoxy-D-ribose-1-phosphate + hypoxanthine ⇌ deoxyinosine + Pi  (cytosol)
   Genes: TYMP or PNP
   Evidence: PMID 2301, 37803

46. MAR09797
   adenine + H2O → hypoxanthine + NH3  (cytosol) Closed in the default model.

47. MAR04520, EC 1.17.3.2
   H2O + hypoxanthine + O2 → H2O2 + xanthine  (cytosol)
   Genes: XDH
   Evidence: PMID 11993848, 1643670, 3010873, 8343533 Closed in the default model.

48. MAR04406, EC 2.4.2.14
   glutamine + H2O + PRPP → 5-phosphoribosylamine + glutamate + PPi  (cytosol)
   Genes: PPAT
   Evidence: PMID 447621, 8380692

49. MAR04799, EC 6.3.4.13
   5-phosphoribosylamine + ATP + glycine → ADP + GAR + H+ + Pi  (cytosol)
   Genes: GART
   Evidence: PMID 8299947

50. Adenosine Kinase (MAR07754)
   adenosine + GTP → AMP + GDP + H+  (cytosol)
   Evidence: PMID 16816105, 17403938 Closed in the default model.

51. Adenosine Kinase (MAR07803)
   adenosine + dGTP → AMP + dGDP + H+  (cytosol)
   Evidence: PMID 16816105, 17403938 Closed in the default model.

52. MAR04573, EC 2.7.1.40
   dGDP + H+ + PEP → dGTP + pyruvate  (cytosol)
   Genes: PKM or PKLR
   Evidence: PMID 1009117, 7154942

53. MAR04570, EC 2.7.4.6
   ADP + dGTP → ATP + dGDP  (cytosol)
   Genes: NME1-NME2 or NME3 or NME4 or NME5 or NME7 or NME6 or NME1 or NME2
   Evidence: PMID 11768308, 2546816, 2832402 Closed in the default model.

54. MAR04081, EC 3.1.3.5
   AMP + H2O → adenosine + Pi  (extracellular)
   Genes: ACP3 or NT5C2 or NT5C1A or NT5C3A or NT5C or NT5E or NT5C3B or RBAK or NT5C1B or NT5M or NT5C1B-RDH14
   Evidence: PMID 1550832 Closed in the default model.

55. MAR04482, EC 3.5.4.4
   adenosine + H2O → inosine + NH3  (extracellular)
   Genes: ADA2 or ADA
   Evidence: PMID 15016824

56. MAR04082, EC 3.1.3.5
   AMP + H2O → adenosine + Pi  (mitochondria)
   Genes: ACP3 or NT5C2 or NT5C1A or NT5C3A or NT5C or NT5E or NT5C3B or RBAK or NT5C1B or NT5M or NT5C1B-RDH14
   Evidence: PMID 1550832 Closed in the default model.

57. MAR04022, EC 4.6.1.1, 4.6.1.2
   GTP → cGMP + PPi  (cytosol)
   Genes: (GUCY1B1 and GUCY1A1) or GUCY2C or ADCY2 or GUCY2F or ADCY7 or ADCY4 or GUCY2D or ADCY3 or ADCY10 or GUCY1A2 or ADCY8 or NPR2 or ADCY9 or ADCY1 or NPR1 or ADCY5 or ADCY6
   Evidence: PMID 11952099

58. MAR04048, EC 3.1.4.17, 3.1.4.35
   cGMP + H2O → GMP + H+  (cytosol)
   Genes: PDE4A or PDE8A or PDE6C or PDE4C or PDE10A or PDE8B or PDE4D or PDE1A or PDE1B or PDE11A or PDE6A or PDE6B or IL18BP or PDE5A or PDE6H or PDE3B or PDE1C or PDE6D or PDE9A or PDE7B or PDE3A or PDE4B or PDE6G or PDE2A or PDE7A
   Evidence: PMID 14604994 Closed in the default model.

59. MAR04080, EC 3.5.4.17, 3.5.4.6
   AMP + H2O → IMP + NH3  (cytosol)
   Genes: AMPD2 or AMPD1 or AMPD3
   Evidence: PMID 12482028, 7034783 Closed in the default model.

60. MAR04086, EC 2.4.2.7
   AMP + PPi ⇌ adenine + PRPP  (extracellular)
   Genes: APRT
   Evidence: PMID 6778226, 692402

61. MAR04134, EC 3.6.1.5, 3.6.1.6, 3.6.1.42
   GDP + H2O → GMP + H+ + Pi  (extracellular)
   Genes: ENTPD2 or ENTPD1 or ENTPD3 or CANT1 or ENTPD5 or ENTPD8 or ENTPD4 or ENTPD6
   Evidence: PMID 8529670

62. MAR04450, EC 3.1.3.5
   GMP + H2O → guanosine + Pi  (extracellular)
   Genes: ACP3 or NT5C2 or NT5C1A or NT5C3A or NT5C or NT5E or NT5C3B or RBAK or NT5C1B or NT5M or NT5C1B-RDH14
   Evidence: PMID 10899995

63. MAR04135, EC 2.7.4.8
   ADP + GDP ⇌ ATP + GMP  (mitochondria)
   Genes: GUK1
   Evidence: PMID 8663313

64. MAR04451, EC 2.7.1.73
   ADP + GMP + H+ → ATP + guanosine  (mitochondria)

65. MAR04168, EC 3.6.1.19, 3.6.1.8
   GTP + H2O → GMP + H+ + PPi  (cytosol)
   Genes: ITPA
   Evidence: PMID 11278832, 4310599

66. MAR04171, EC 2.7.1.40
   GDP + H+ + PEP → GTP + pyruvate  (cytosol)
   Genes: PKM or PKLR
   Evidence: PMID 1009117, 7154942

67. MAR04290, EC 3.6.1.5
   H2O + ITP → H+ + IDP + Pi  (extracellular)
   Genes: ENTPD1 or ENTPD3 or ENTPD8
   Evidence: PMID 15652174, 16752921, 17095758 Closed in the default model.

68. MAR04486, EC 2.7.1.1
   glucose + ITP → glucose-6-phosphate + H+ + IDP  (cytosol)
   Genes: HKDC1 or HK1 or HK2 or HK3
   Evidence: PMID 16906315, 7061426, 7150652, 8717435 Closed in the default model.

69. MAR04488, EC 2.7.1.1
   fructose + ITP → fructose-6-phosphate + H+ + IDP  (cytosol)
   Genes: HKDC1 or HK1 or HK2 or HK3
   Evidence: PMID 16906315, 7061426, 7150652, 8717435 Closed in the default model.

70. MAR04492, EC 2.7.1.1
   ITP + mannose → H+ + IDP + mannose-6-phosphate  (cytosol)
   Genes: HKDC1 or HK1 or HK2 or HK3
   Evidence: PMID 16906315, 7061426, 7150652, 8717435 Closed in the default model.

71. MAR04495, EC 2.7.1.1
   glucosamine + ITP → glucosamine-6-phosphate + H+ + IDP  (cytosol)
   Genes: HKDC1 or HK1 or HK2 or HK3
   Evidence: PMID 16906315, 7061426, 7150652, 8717435 Closed in the default model.

72. MAR04611, EC 1.17.4.1
   ATP + thioredoxin → dATP + H2O + oxidized thioredoxin  (cytosol)
   Genes: (RRM2B and TXN2 and RRM1 and RRM2) or (RRM2B and TXN and RRM1 and RRM2)
   Evidence: PMID 6121703, 8074691

73. MAR04487, EC 2.7.1.1
   dATP + glucose → dADP + glucose-6-phosphate + H+  (cytosol)
   Genes: HKDC1 or HK1 or HK2 or HK3
   Evidence: PMID 16906315, 7061426, 7150652, 8717435 Closed in the default model.

74. MAR04421, EC 2.7.1.40
   dADP + H+ + PEP → dATP + pyruvate  (cytosol)
   Genes: PKM or PKLR
   Evidence: PMID 1009117, 7154942

75. MAR04489, EC 2.7.1.1
   dATP + fructose → dADP + fructose-6-phosphate + H+  (cytosol)
   Genes: HKDC1 or HK1 or HK2 or HK3
   Evidence: PMID 16906315, 7061426, 7150652, 8717435 Closed in the default model.

76. MAR04480, EC 2.7.4.11, 2.7.4.3
   ADP + dADP → ATP + dAMP  (cytosol)
   Genes: AK2 or ACADVL or AK6 or ACOX3 or AK1 or ACADM or AK7 or AK3 or ACAD8 or AK5 or AK9 or AK4 or AK8 or ACAD9
   Evidence: PMID 11768308 Closed in the default model.

77. MAR04632, EC 3.1.3.5
   dAMP + H2O → deoxyadenosine + Pi  (cytosol)
   Genes: ACP3 or NT5C2 or NT5C1A or NT5C3A or NT5C or NT5E or NT5C3B or RBAK or NT5C1B or NT5M or NT5C1B-RDH14
   Evidence: PMID 11690631, 17405878, 6284244, 7999131 Closed in the default model.

78. MAR04493, EC 2.7.1.1
   dATP + mannose → dADP + H+ + mannose-6-phosphate  (cytosol)
   Genes: HKDC1 or HK1 or HK2 or HK3
   Evidence: PMID 16906315, 7061426, 7150652, 8717435 Closed in the default model.

79. MAR04496, EC 2.7.1.1
   dATP + glucosamine → dADP + glucosamine-6-phosphate + H+  (cytosol)
   Genes: HKDC1 or HK1 or HK2 or HK3
   Evidence: PMID 16906315, 7061426, 7150652, 8717435

80. MAR04044, EC 2.7.4.6
   ADP + dATP → ATP + dADP  (cytosol)
   Genes: NME1-NME2 or NME3 or NME4 or NME5 or NME7 or NME6 or NME1 or NME2
   Evidence: PMID 11768308 Closed in the default model.

81. MAR04612, EC 1.17.4.1
   ADP + thioredoxin → dADP + H2O + oxidized thioredoxin  (cytosol)
   Genes: (RRM2B and TXN2 and RRM1 and RRM2) or (RRM2B and TXN and RRM1 and RRM2)
   Evidence: PMID 6121703, 8074691

82. MAR04614, EC 1.17.4.1
   GTP + thioredoxin → dGTP + H2O + oxidized thioredoxin  (cytosol)
   Genes: (RRM2B and TXN2 and RRM1 and RRM2) or (RRM2B and TXN and RRM1 and RRM2)
   Evidence: PMID 6121703, 8074691

83. MAR04615, EC 1.17.4.1
   GDP + thioredoxin → dGDP + H2O + oxidized thioredoxin  (cytosol)
   Genes: (RRM2B and TXN2 and RRM1 and RRM2) or (RRM2B and TXN and RRM1 and RRM2)
   Evidence: PMID 6121703, 8074691

84. MAR04617, EC 1.17.4.1
   CTP + thioredoxin → dCTP + H2O + oxidized thioredoxin  (cytosol)
   Genes: (RRM2B and TXN2 and RRM1 and RRM2) or (RRM2B and TXN and RRM1 and RRM2)
   Evidence: PMID 6121703, 8074691

85. MAR04618, EC 1.17.4.1
   thioredoxin + UTP → dUTP + H2O + oxidized thioredoxin  (cytosol)
   Genes: (RRM2B and TXN2 and RRM1 and RRM2) or (RRM2B and TXN and RRM1 and RRM2)
   Evidence: PMID 6121703, 8074691

86. MAR04619, EC 1.17.4.1
   CDP + thioredoxin → dCDP + H2O + oxidized thioredoxin  (cytosol)
   Genes: (RRM2B and TXN2 and RRM1 and RRM2) or (RRM2B and TXN and RRM1 and RRM2)
   Evidence: PMID 6121703, 8074691

87. MAR04621, EC 1.17.4.1
   thioredoxin + UDP → dUDP + H2O + oxidized thioredoxin  (cytosol)
   Genes: (RRM2B and TXN2 and RRM1 and RRM2) or (RRM2B and TXN and RRM1 and RRM2)
   Evidence: PMID 6121703, 8074691

88. MAR04804, EC 4.1.1.21
   5-phosphoribosyl-4-carboxy-5-aminoimidazole + H+ ⇌ AIR + CO2  (cytosol)
   Genes: PAICS
   Evidence: PMID 4772278

89. MAR04808, EC 6.3.5.3
   ATP + glutamine + H2O + N-formyl-GAR → 5-phosphoribosylformylglycinamidine + ADP + glutamate + H+ + Pi  (cytosol)
   Genes: PFAS
   Evidence: PMID 6722784

90. MAR04802, EC 6.3.3.1
   5-phosphoribosylformylglycinamidine + ATP → ADP + AIR + 2 H+ + Pi  (cytosol)
   Genes: GART
   Evidence: PMID 4084560

91. MAR04810, EC 6.3.2.6
   5-phosphoribosyl-4-carboxy-5-aminoimidazole + aspartate + ATP → ADP + H+ + Pi + SAICAR  (cytosol)
   Genes: PAICS
   Evidence: PMID 17224163

92. MAR04812, EC 4.3.2.2
   AICAR + fumarate ⇌ SAICAR  (cytosol)
   Genes: TNRC6B or ADSL
   Evidence: PMID 1872474

93. MAR04814, EC 2.1.2.3
   10-formyl-THF + AICAR ⇌ FAICAR + THF  (cytosol)
   Genes: ATIC
   Evidence: PMID 11381136

94. MAR05301, EC 2.7.1.48
   GTP + uridine → GDP + H+ + UMP  (cytosol)
   Genes: UCK1 or UCK2 or UCKL1 Closed in the default model.

95. MAR06603, EC 1.11.1.7
   H2O2 + urate ⇌ alloxan + 2 H+ + urea  (extracellular)
   Genes: PRDX6 or EPX or PXDN or PXDNL or LPO
   Evidence: PMID 10600166

96. MAR07144, EC 3.6.1.13, 3.6.1.53
   ADP-ribose + H2O → AMP + 2 H+ + ribose-5-phosphate  (cytosol)
   Genes: TRPM2 or NUDT5 or ADPRM or NUDT9 Closed in the default model.

97. MAR08755, EC 1.17.3.2
   H2O + hypoxanthine + O2 → H2O2 + xanthine  (peroxisome)
   Genes: XDH Closed in the default model.

98. MAR04648, EC 1.17.1.4
   H2O + NAD+ + xanthine → H+ + NADH + urate  (peroxisome)
   Genes: XDH
   Evidence: PMID 11246119, 12632927 Closed in the default model.

99. MAR04650, EC 1.17.3.2
   H2O + O2 + xanthine → H2O2 + urate  (peroxisome)
   Genes: XDH
   Evidence: PMID 16087479, 1643670, 16756494, 18600557, 8343533 Closed in the default model.

100. MAR04016, EC 2.7.4.6
   ADP + GTP → ATP + GDP  (cytosol)
   Genes: NME1-NME2 or NME3 or NME4 or NME5 or NME7 or NME6 or NME1 or NME2
   Evidence: PMID 11768308 Closed in the default model.

101. MAR04018, EC 2.7.4.6
   ADP + GTP → ATP + GDP  (mitochondria)
   Genes: NME1-NME2 or NME3 or NME4 or NME5 or NME7 or NME6 or NME1 or NME2
   Evidence: PMID 11768308 Closed in the default model.

102. MAR04291, EC 2.7.4.6
   ADP + ITP → ATP + IDP  (cytosol)
   Genes: NME1-NME2 or NME3 or NME4 or NME5 or NME7 or NME6 or NME1 or NME2
   Evidence: PMID 11768308 Closed in the default model.

103. MAR04420, EC 2.7.4.6
   ADP + dATP → ATP + dADP  (mitochondria)
   Genes: NME1-NME2 or NME3 or NME4 or NME5 or NME7 or NME6 or NME1 or NME2
   Evidence: PMID 11768308

104. MAR04572, EC 2.7.4.6
   ADP + dGTP → ATP + dGDP  (mitochondria)
   Genes: NME1-NME2 or NME3 or NME4 or NME5 or NME7 or NME6 or NME1 or NME2
   Evidence: PMID 11768308, 2546816, 2832402